Fructose and mannose metabolism in an organism or community that the file does not name
Subsystem of SRR9206030.asm1 (Gibbons-Lab/2021_microbiome_course_data), a genome-scale metabolic model of an organism or community that the file does not name. It holds 8 reactions and 12 genes.
The model file names no subsystems; reactions are grouped by the subsystem or pathway that their identifiers have in BiGG, VMH, KEGG or MetaCyc, so a group may be only a fragment of its pathway.

1. A6PAG
   ATP + D-Galactose => ADP + D-Galactose 6-phosphate + H+  (cytosol)
   Genes: k141_28_53

2. A6PAG2
   ATP + Beta D-Galactose => ADP + D-Galactose 6-phosphate + H+  (cytosol)
   Genes: k141_28_53

3. CD6P
   CTP + D-Fructose 6-phosphate => CDP + D-Fructose 1,6-bisphosphate + H+  (cytosol)
   Genes: k141_26_119

4. D Fructose 1 phosphate D glyceraldehyde 3 phosphate lyase (FBA2), EC 4.1.2.13
   D-Fructose 1-phosphate <=> Dihydroxyacetone phosphate + D-Glyceraldehyde  (cytosol)
   Genes: k141_86_60
   Rhea 30851, 30852; KEGG R02568; MetaNetX MNXR99460

5. ID6P
   D-Fructose 6-phosphate + ITP => D-Fructose 1,6-bisphosphate + H+ + IDP  (cytosol)
   Genes: k141_26_119

6. Mannose 1 phosphate guanylyltransferase (MAN1PT), EC 2.7.7.13
   GTP + H+ + D-Mannose 1-phosphate => GDP-D-mannose + Diphosphate  (cytosol)
   Genes: k141_17_123 or k141_24_163 or k141_24_180 or k141_28_2 or k141_86_123 or k141_97_34
   Rhea 15229, 15230; KEGG R00885; MetaNetX MNXR101375

7. D sorbitol dehydrogenase  D fructose producing (SBTD_D2), EC 1.1.1.14, 1.1.1.15
   NAD+ + D-Sorbitol => D-Fructose + H+ + NADH  (cytosol)
   Genes: k141_14_84 or k141_73_204 or k141_87_68
   Rhea 33031, 33032; KEGG R00875; MetaNetX MNXR104283

8. UTP:D-fructose-6-phosphate 1-phosphotransferase EC:2.7.1.11 (r0191)
   D-Fructose 6-phosphate + UTP => D-Fructose 1,6-bisphosphate + H+ + UDP  (cytosol)
   Genes: k141_26_119
   MetaNetX MNXR105312

Genes: k141_28_53, k141_26_119, k141_86_60, k141_17_123, k141_24_163, k141_24_180, k141_28_2, k141_86_123, k141_97_34, k141_14_84, k141_73_204, k141_87_68